Styrene degradation - Klebsiella variicola 342
KEGG pathway kpe00643
Organism: Klebsiella variicola 342 (Prokaryotes > Bacteria > Enterobacteria > Klebsiella)
Genes are placed on KEGG's reference pathway by orthology. The organism may not use every step.
Class: Metabolism > Xenobiotics biodegradation and metabolism

[Reactions]
- Acrylonitrile => Acrylamide. Acrylamide <=> Acrylonitrile + H2O (R05379, EC 4.2.1.84). Catalysed by nitrile hydratase subunit alpha: nthA (KPK_2672); nitrile hydratase subunit beta: nthB (KPK_2673).
- Acrylamide => Acrylic acid. Acrylic acid + Ammonia <=> Acrylamide + H2O (R05551, EC 3.5.1.4). Catalysed by amidase: KPK_2671.
- Phenylacetaldehyde => Phenylacetic acid. Phenylacetaldehyde + NAD+ + H2O <=> Phenylacetic acid + NADH + H+ (R02536, EC 1.2.1.39). Catalysed by phenylacetaldehyde dehydrogenase: feaB (KPK_3016), KPK_4047.
- Phenylacetonitrile => 2-Phenylacetamide. Phenylacetonitrile + H2O <=> 2-Phenylacetamide (R07854, EC 4.2.1.84). Catalysed by nitrile hydratase subunit alpha: nthA; nitrile hydratase subunit beta: nthB.
- 2-Phenylacetamide => Phenylacetic acid. 2-Phenylacetamide + H2O <=> Phenylacetic acid + Ammonia (R02540, EC 3.5.1.4). Catalysed by amidase: KPK_2671.
